SRR9205748.asm1 (Gibbons-Lab/2021_microbiome_course_data): Selenoamino acid metabolism
Organism: an organism or community that the file does not name
6 reactions and 6 genes.
The model file names no subsystems; reactions are grouped by the subsystem or pathway that their identifiers have in BiGG, VMH, KEGG or MetaCyc, so a group may be only a fragment of its pathway.

reaction | equation | compartment | EC | gene rule | PMID
Se-Adenosylselenohomocysteine hydrolase | H2O + Se-Adenosylselenohomocysteine -> Adenosine + Selenohomocysteine | cytosol | 3.3.1.1 | k141_2_318 | -
Se-Adenosylselenohomocysteine hydrolase | H2O + Se-Adenosylselenohomocysteine <-> Adenosine + Selenohomocysteine | cytosol | 3.3.1.1 | k141_2_318 | -
Selenate adenylyltransferase | ATP + H+ + Selenate -> Adenylylselenate + Diphosphate | cytosol | 2.7.7.4 | k141_5_73 or (k141_5_74 and k141_5_75) | -
Adenylyl-selenate kinase | Adenylylselenate + ATP -> 3'-Phosphoadenylylselenate + ADP + H+ | cytosol | 2.7.1.25 | k141_5_73 or (k141_5_74 and k141_5_75) | -
O3-Acetyl-L-serine acetate-lyase (adding hydrogen sulfide), cytosol | O-Acetyl-L-serine + Selenide -> Acetate + Selenocysteine | cytosol | 2.5.1.47 | k141_2_33 | -
Selenocysteine lyase (nadph) | NADPH + Selenocysteine -> L-Alanine + NADP+ + Selenide | cytosol | - | k141_64_71 | -